A KEGG organism pathway
Organism: Rickettsia rickettsii Hauke (Prokaryotes > Bacteria > Alphaproteobacteria > Rickettsia)
Derived from the reference map by orthology, which does not show that the pathway is active here.

## Reactions
* Cys-Gly => Glycine + L-Cysteine. Cys-Gly + H2O <=> L-Cysteine + Glycine (R00899, EC 3.4.11.1). Catalysed by leucyl aminopeptidase: RPM_01045.
* RX + Glutathione => R-S-Glutathione. RX + Glutathione <=> Halide + R-S-Glutathione (R03522, EC 2.5.1.18). Catalysed by glutathione S-transferase: RPM_03815.
* R-S-Cysteinylglycine => S-Substituted L-cysteine + Glycine. R-S-Cysteinylglycine + H2O <=> S-Substituted L-cysteine + Glycine (R04951, EC 3.4.11.1). Catalysed by leucyl aminopeptidase: RPM_01045.
* NADP+ => NADPH. Isocitrate + NADP+ <=> 2-Oxoglutarate + CO2 + NADPH + H+ (R00267, EC 1.1.1.42). Catalysed by isocitrate dehydrogenase: RPM_01985.

The pathway described above: Glutathione metabolism - Rickettsia rickettsii Hauke
KEGG pathway rrh00480
Class: Metabolism > Metabolism of other amino acids
